Reactions with no subsystem in Escherichia coli 2729250
Subsystem of AGORA2 Escherichia coli 2729250, a genome-scale metabolic model of Escherichia coli 2729250, version 2.01. It holds 39 reactions and 19 genes.

1. ATP synthase (four protons for one ATP), periplasmatic
   ADP [cytosol] + 4 H+ [periplasm] + phosphate [cytosol] -> ATP [cytosol] + H2O [cytosol] + 3 H+ [cytosol]

2. cytochrome oxidase bd (ubiquinol-8: 2 protons), periplasmatic
   2 H+ [cytosol] + 0.5 O2 [cytosol] + Ubiquinol-8 [cytosol] -> H2O [cytosol] + 2 H+ [periplasm] + Ubiquinone-8 [cytosol]

3. formate dehydrogenase (quinone-8: 2 protons), periplasmatic
   Formate [cytosol] + 3 H+ [cytosol] + Ubiquinone-8 [cytosol] -> CO2 [cytosol] + 2 H+ [periplasm] + Ubiquinol-8 [cytosol]

4. FMNH2-dependent monooxygenase, EC 1.14.14.5
   Reduced FMN + Isethionic acid + O2 -> FMN + glycolaldehyde + H2O + H+ + Sulfite  (cytosol)
   Genes: WP_000055998.1 or EC2729250_RS05155

5. FMNH2-dependent monooxygenase (methanesulfonate), EC 1.14.14.34, 1.14.14.5, 1.14.14.
   Reduced FMN + methanesulfonate + O2 -> formaldehyde + FMN + H2O + H+ + Sulfite  (cytosol)
   Genes: EC2729250_RS05155 or WP_000055998.1

6. FMNH2-dependent monooxygenase (ethanesulfonate)
   ethanesulfonate + Reduced FMN + O2 -> Acetaldehyde + FMN + H2O + H+ + Sulfite  (cytosol)
   Genes: WP_000055998.1 or EC2729250_RS05155

7. FMNH2-dependent monooxygenase (butanesulfonate), EC 1.14.14.5
   butanesulfonate + Reduced FMN + O2 -> Butanal + FMN + H2O + H+ + Sulfite  (cytosol)
   Genes: WP_000055998.1 or EC2729250_RS05155

8. FMN-dependent monooxygenase (hexanesulfonate)
   Reduced FMN + hexanesulfonate + O2 -> FMN + H2O + H+ + hexanal + Sulfite  (cytosol)
   Genes: EC2729250_RS05155 or WP_000055998.1

9. FMNH2-dependent monooxygenase (sulfoacetate)
   Reduced FMN + O2 + sulfoacetate -> FMN + glyoxylate + H2O + H+ + Sulfite  (cytosol)
   Genes: WP_000055998.1 or EC2729250_RS05155

10. Fe2 NAD oxidoreductase
   2 Fe2+ + H+ + NAD+ <-> 2 Fe3+ + NADH  (cytosol)
   Genes: EC2729250_RS04430

11. bio1
   0.0079397 10-Formyltetrahydrofolate + 0.0079397 2-Demethylmenaquinone 8 + 0.0079397 5-Methyltetrahydrofolate + 0.0079397 acyl carrier protein + 0.0018061 Peptidoglycan polymer (n subunits) + 0.0079397 Adenosylcobalamin + 0.26756 L-alanine + 0.0079397 S-Adenosyl-L-methionine + 0.1934 L-arginine + 0.14833 L-asparagine + 0.14833 L-aspartate + 41.2914 ATP + 0.0079397 calcium(2+) + 0.0079397 Chloride + 0.0085871 cardiolipin (tetraoctadecanoyl, n-C18:0) + 0.0085871 cardiolipin (14-methyl-hexadecanoyl, anteiso-C17) + 0.0085871 cardiolipin (15-methyl-hexadecanoyl, iso-C17) + 0.0079397 CoA + 0.0079397 Co2+ + 0.025039 core oligosaccharide lipid A + 0.026124 CTP + 0.0079397 Cu2+ + 0.056954 L-cysteine + 0.013302 dATP + 0.013571 dCTP + 0.013571 dGTP + DNA replication + 0.02504 dTDP-L-rhamnose + 0.013302 dTTP + 0.0079397 FAD + 0.0079397 Fe2+ + 0.0079397 Fe3+ + 0.261 L-glutamine + 0.261 L-glutamate + 0.40933 Glycine + 0.0079397 Reduced glutathione + 0.042403 GTP + 41.257 H+ + 0.081948 L-histidine + 0.27043 L-isoleucine + 0.0079397 potassium + 0.02504 KDO(2)-lipid IV(A) with laurate + 0.34746 L-leucine + 0.3237 L-lysine + 0.1135 L-methionine + 0.0079397 magnesium + 0.0079397 Mn2+ + 0.0079397 Menaquinone 8 + 0.0079397 NAD+ + 0.0079397 NADP+ + 0.0085871 phosphatidylethanolamine (dioctadecanoyl, n-C18:0) + 0.0085871 Phosphatidylethanolamine (14-methyl-hexadecanoyl, anteiso-C17) + 0.0085871 Phosphatidylethanolamine (15-methyl-hexadecanoyl, iso-C17) + 0.0085871 Phosphatidylglycerol (dioctadecanoyl, n-C18:0) + 0.0085871 Phosphatidylglycerol (14-methyl-hexadecanoyl, anteiso-C17) + 0.0085871 Phosphatidylglycerol (15-methyl-hexadecanoyl, iso-C17) + 0.17619 L-phenylalanine + 0.0079397 Protoheme + 0.16103 L-proline + Protein biosynthesis + 0.0079397 Putrescine + 0.0079397 Pyridoxal 5-phosphate + 0.0079397 Ubiquinone-8 + 0.0079397 Riboflavin + RNA transcription + 0.21675 L-serine + 0.0079397 Siroheme + 0.0079397 sulfate + 0.0079397 Spermidine + 0.0079397 5,6,7,8-Tetrahydrofolate + 0.0079397 Thiamine diphosphate + 0.18684 L-threonine + 0.054496 L-tryptophan + 0.11104 L-tyrosine + 0.0018061 Undecaprenyl diphosphate + 0.028225 UTP + 0.30772 L-valine + 0.0079397 Zinc -> 0.0072242 Peptidoglycan polymer (n-1 subunits) + 41.257 ADP + 0.0079397 apoprotein + Produced biomass + 0.0079397 Cobinamide + 0.0079397 5,6-Dimethylbenzimidazole + 45.354 H2O + 41.2491 phosphate + 0.18489 Diphosphate  (cytosol)

12. flavin reductase (NAD), EC 1.5.1.36, 1.5.1.41
   H+ + NADH + Riboflavin -> NAD+ + Reduced riboflavin  (cytosol)
   Genes: EC2729250_RS02630

13. frdo, EC 1.18.1.2
   Reduced ferredoxin + NADP+ -> Oxidized ferredoxin + H+ + NADPH  (cytosol)
   Genes: EC2729250_RS21830 or WP_001287035.1 or WP_000796320.1

14. hydrogen:ferredoxin oxidoreductase, EC 1.12.7.2
   Reduced ferredoxin -> Oxidized ferredoxin + Hydrogen  (cytosol)

15. hydrogenase (ubiquinone-8: 2 protons), periplasmatic
   Hydrogen [cytosol] + 2 H+ [cytosol] + Ubiquinone-8 [cytosol] -> 2 H+ [periplasm] + Ubiquinol-8 [cytosol]

16. Hydrogenase (menaquinone8: 2 protons), periplasmatic
   Hydrogen [cytosol] + 2 H+ [cytosol] + Menaquinone 8 [cytosol] -> 2 H+ [periplasm] + Menaquinol 8 [cytosol]

17. Cytochrome oxidase, proton pump (Menaquinol), periplasmatic
   4 H+ [cytosol] + Menaquinol 8 [cytosol] + 0.5 O2 [cytosol] -> H2O [cytosol] + 4 H+ [periplasm] + Menaquinone 8 [cytosol]

18. NADH dehydrogenase (menaquinone-8 & 0 protons), EC 1.6.5.3
   H+ + Menaquinone 8 + NADH -> Menaquinol 8 + NAD+  (cytosol)
   Genes: WP_001736401.1 or WP_000211045.1 or EC2729250_RS06060

19. cytochrome oxidase bd (menaquinol-8: 2 protons), periplasmatic
   2 H+ [cytosol] + Menaquinol 8 [cytosol] + 0.5 O2 [cytosol] -> H2O [cytosol] + 2 H+ [periplasm] + Menaquinone 8 [cytosol]

20. Dimethyl sulfoxide reductase (Menaquinol 8), EC 1.8.5.3
   Dimethyl sulfoxide + Menaquinol 8 -> Dimethyl sulfide + H2O + Menaquinone 8  (cytosol)
   Genes: EC2729250_RS04955 and EC2729250_RS04950 and EC2729250_RS04945

21. Dimethyl sulfoxide reductase (Menaquinol), periplasmatic
   Dimethyl sulfoxide [periplasm] + Menaquinol 8 [cytosol] -> Dimethyl sulfide [periplasm] + H2O [periplasm] + Menaquinone 8 [cytosol]

22. Ammonia-forming cytochrome c nitrite reductase, periplasmic (Menaquinol), periplasmatic
   2 H+ [periplasm] + 3 Menaquinol 8 [cytosol] + Nitrite [periplasm] -> 2 H2O [periplasm] + 3 Menaquinone 8 [cytosol] + Ammonium [periplasm]

23. Nitrate reductase (Menaquinol-8), periplasmatic
   2 H+ [cytosol] + Menaquinol 8 [cytosol] + Nitrate [cytosol] -> H2O [cytosol] + 2 H+ [periplasm] + Menaquinone 8 [cytosol] + Nitrite [cytosol]

24. Cytochrome c nitrite reductase, EC 1.7.2.2
   6 Ferricytochrome c + 2 H2O + Ammonium <-> 6 Ferrocytochrome C + 8 H+ + Nitrite  (cytosol)
   Genes: EC2729250_RS22650

25. Respiratory nitrate reductase, periplasmic (Menaquinol), periplasmatic
   Menaquinol 8 [cytosol] + Nitrate [periplasm] -> H2O [periplasm] + Menaquinone 8 [cytosol] + Nitrite [periplasm]

26. Ammonia-forming cytochrome c nitrite reductase, periplasmic (Ubiquinol), periplasmatic
   2 H+ [periplasm] + Nitrite [periplasm] + 3 Ubiquinol-8 [cytosol] -> 2 H2O [periplasm] + Ammonium [periplasm] + 3 Ubiquinone-8 [cytosol]

27. Trimethylamine N-oxide reductase (menaquinol 8), EC 1.6.6.9
   H+ + Menaquinol 8 + Trimethylamine N-oxide -> H2O + Menaquinone 8 + trimethylamine  (cytosol)
   Genes: EC2729250_RS04945 and EC2729250_RS04950 and EC2729250_RS04955

28. Trimethylamine N-oxide reductase menaquinol 8 (extracellular) irreversible, periplasmatic
   H+ [periplasm] + Menaquinol 8 [cytosol] + Trimethylamine N-oxide [periplasm] -> H2O [periplasm] + Menaquinone 8 [cytosol] + trimethylamine [periplasm]

29. Trimethylamine N-oxide reductase demethylmenaquinol 8 (extracellular), periplasmatic
   2-Demethylmenaquinol 8 [cytosol] + H+ [periplasm] + Trimethylamine N-oxide [periplasm] <-> 2-Demethylmenaquinone 8 [cytosol] + H2O [periplasm] + trimethylamine [periplasm]

30. Hydrogenase (Demethylmenaquinone-8: 2 protons), EC 1.12.99.6
   2-Demethylmenaquinone 8 + Hydrogen -> 2-Demethylmenaquinol 8  (cytosol)
   Genes: (EC2729250_RS17275 or EC2729250_RS05350) and (EC2729250_RS17260 or EC2729250_RS05355)

31. Dimethyl sulfoxide reductase (Demethylmenaquinol 8), EC 1.8.5.3
   2-Demethylmenaquinol 8 + Dimethyl sulfoxide -> 2-Demethylmenaquinone 8 + Dimethyl sulfide + H2O  (cytosol)
   Genes: EC2729250_RS04955 and EC2729250_RS04950 and EC2729250_RS04945

32. NADH dehydrogenase (demethylmenaquinone-8 & 0 protons), EC 1.6.5.3
   2-Demethylmenaquinone 8 + H+ + NADH -> 2-Demethylmenaquinol 8 + NAD+  (cytosol)
   Genes: EC2729250_RS06060 or WP_000211045.1 or WP_001736401.1

33. Dimethyl sulfoxide reductase (2-demethylmenaquinone), periplasmatic
   2-Demethylmenaquinol 8 [cytosol] + Dimethyl sulfoxide [periplasm] -> 2-Demethylmenaquinone 8 [cytosol] + Dimethyl sulfide [periplasm] + H2O [periplasm]

34. Trimethylamine N-oxide reductase (demethylmenaquinol 8), EC 1.6.6.9
   2-Demethylmenaquinol 8 + H+ + Trimethylamine N-oxide -> 2-Demethylmenaquinone 8 + H2O + trimethylamine  (cytosol)
   Genes: EC2729250_RS04955 and EC2729250_RS04950 and EC2729250_RS04945

35. NADH dehydrogenase (ubiquinone-8 ), EC 1.6.5.3
   H+ + NADH + Ubiquinone-8 -> NAD+ + Ubiquinol-8  (cytosol)
   Genes: WP_000211045.1 or WP_001736401.1 or EC2729250_RS06060

36. NADH dehydrogenase (ubiquinone-8 & 3.5 protons), periplasmatic
   4.5 H+ [cytosol] + NADH [cytosol] + Ubiquinone-8 [cytosol] -> 3.5 H+ [periplasm] + NAD+ [cytosol] + Ubiquinol-8 [cytosol]

37. Nitrate reductase (Ubiquinol-8), periplasmatic
   2 H+ [cytosol] + Nitrate [cytosol] + Ubiquinol-8 [cytosol] -> H2O [cytosol] + 2 H+ [periplasm] + Nitrite [cytosol] + Ubiquinone-8 [cytosol]

38. Respiratory nitrate reductase, periplasmic (Ubiquinol), periplasmatic
   Nitrate [periplasm] + Ubiquinol-8 [cytosol] -> H2O [periplasm] + Nitrite [periplasm] + Ubiquinone-8 [cytosol]

39. sn-glycerol 3-phosphate:quinone oxidoreductase
   Glycerol 3-phosphate + Chinone <-> Dihydroxyacetone phosphate + Hydroquinone  (cytosol)
   Genes: WP_000448140.1

Genes: EC2729250_RS04955, EC2729250_RS04950, EC2729250_RS04945, WP_000055998.1, EC2729250_RS05155, EC2729250_RS04430, EC2729250_RS02630, EC2729250_RS21830, WP_001287035.1, WP_000796320.1, EC2729250_RS17275, EC2729250_RS05350, EC2729250_RS17260, EC2729250_RS05355, WP_001736401.1, WP_000211045.1, EC2729250_RS06060, EC2729250_RS22650, WP_000448140.1